One subsystem of ecModel (SysBioChalmers/EnzymeConstrained_humanModels), a genome-scale metabolic model of Homo sapiens: 76 reactions and 28 genes.

reaction | equation | compartment | EC | gene rule | PMID
(arm) | 2 GSH + H2O2 => pmet_HMR_4120 | extracellular | - | GPX7 or PRDX1 or PRDX6 or PRDX5 or GPX8 or PRDX3 or GPX4 or PRDX2 or GPX2 or GPX3 or GPX1 | -
(No1) | 4.1459e-07 prot_Q96SL4 + pmet_HMR_4120 => GSSG + 2 H2O | extracellular | - | GPX7 | -
(No2) | 2.9026e-07 prot_Q06830 + pmet_HMR_4120 => GSSG + 2 H2O | extracellular | - | PRDX1 | -
(No3) | 2.9026e-07 prot_P30041 + pmet_HMR_4120 => GSSG + 2 H2O | extracellular | - | PRDX6 | -
(No4) | 2.9026e-07 prot_P30044 + pmet_HMR_4120 => GSSG + 2 H2O | extracellular | - | PRDX5 | -
(No5) | 4.1459e-07 prot_Q8TED1 + pmet_HMR_4120 => GSSG + 2 H2O | extracellular | - | GPX8 | -
(No6) | 2.9026e-07 prot_P30048 + pmet_HMR_4120 => GSSG + 2 H2O | extracellular | - | PRDX3 | -
(No7) | 3.0525e-06 prot_P36969 + pmet_HMR_4120 => GSSG + 2 H2O | extracellular | - | GPX4 | -
(No8) | 2.9026e-07 prot_P32119 + pmet_HMR_4120 => GSSG + 2 H2O | extracellular | - | PRDX2 | -
(No9) | 4.1459e-07 prot_P18283 + pmet_HMR_4120 => GSSG + 2 H2O | extracellular | - | GPX2 | -
(No10) | 4.1459e-07 prot_P22352 + pmet_HMR_4120 => GSSG + 2 H2O | extracellular | - | GPX3 | -
(No11) | 4.1459e-07 prot_P07203 + pmet_HMR_4120 => GSSG + 2 H2O | extracellular | - | GPX1 | -
(arm) | GSH + H2O => pmet_HMR_4176 | extracellular | - | GGT5 or GGT1 or GGTLC2 or GGT7 or GGT2 | -
(No1) | 2.4155e-07 prot_P36269 + pmet_HMR_4176 => cys-gly + glutamate | extracellular | - | GGT5 | -
(arm) | cys-gly + H2O => pmet_HMR_4329 | extracellular | - | LAP3 or NPEPPS or ANPEP | -
(No1) | 2.3481e-06 prot_P28838 + pmet_HMR_4329 => cysteine + glycine | extracellular | - | LAP3 | -
(No2) | 1.9701e-06 prot_P55786 + pmet_HMR_4329 => cysteine + glycine | extracellular | - | NPEPPS | -
(No3) | 9.1676e-07 prot_P15144 + pmet_HMR_4329 => cysteine + glycine | extracellular | - | ANPEP | -
(No2) | 2.4155e-07 prot_P19440 + pmet_HMR_4176 => cys-gly + glutamate | extracellular | - | GGT1 | -
(No3) | 2.4155e-07 prot_Q14390 + pmet_HMR_4176 => cys-gly + glutamate | extracellular | - | GGTLC2 | -
(No4) | 2.4155e-07 prot_Q9UJ14 + pmet_HMR_4176 => cys-gly + glutamate | extracellular | - | GGT7 | -
(No5) | 2.4155e-07 prot_P36268 + pmet_HMR_4176 => cys-gly + glutamate | extracellular | - | GGT2 | -
(No1) | GSSG [cytosol] + H+ [cytosol] + NADH [cytosol] + 1.3228e-06 prot_P00390 [extracellular] => 2 GSH [cytosol] + NAD+ [cytosol] | several | - | GSR | -
(arm) | 2 GSH + H2O2 => pmet_HMR_4116 | cytosol | - | GPX7 or PRDX1 or PRDX6 or PRDX5 or GPX8 or PRDX3 or GPX4 or PRDX2 or GPX2 or GPX3 or GPX1 | -
(No1) | pmet_HMR_4116 [cytosol] + 4.1459e-07 prot_Q96SL4 [extracellular] => GSSG [cytosol] + 2 H2O [cytosol] | several | - | GPX7 | -
(No2) | pmet_HMR_4116 [cytosol] + 2.9026e-07 prot_Q06830 [extracellular] => GSSG [cytosol] + 2 H2O [cytosol] | several | - | PRDX1 | -
(No3) | 2.9026e-07 prot_P30041 [extracellular] + pmet_HMR_4116 [cytosol] => GSSG [cytosol] + 2 H2O [cytosol] | several | - | PRDX6 | -
(No4) | pmet_HMR_4116 [cytosol] + 2.9026e-07 prot_P30044 [extracellular] => GSSG [cytosol] + 2 H2O [cytosol] | several | - | PRDX5 | -
(No5) | pmet_HMR_4116 [cytosol] + 4.1459e-07 prot_Q8TED1 [extracellular] => GSSG [cytosol] + 2 H2O [cytosol] | several | - | GPX8 | -
(No6) | pmet_HMR_4116 [cytosol] + 2.9026e-07 prot_P30048 [extracellular] => GSSG [cytosol] + 2 H2O [cytosol] | several | - | PRDX3 | -
(No7) | pmet_HMR_4116 [cytosol] + 3.0525e-06 prot_P36969 [extracellular] => GSSG [cytosol] + 2 H2O [cytosol] | several | - | GPX4 | -
(No8) | pmet_HMR_4116 [cytosol] + 2.9026e-07 prot_P32119 [extracellular] => GSSG [cytosol] + 2 H2O [cytosol] | several | - | PRDX2 | -
(No9) | pmet_HMR_4116 [cytosol] + 4.1459e-07 prot_P18283 [extracellular] => GSSG [cytosol] + 2 H2O [cytosol] | several | - | GPX2 | -
(No10) | pmet_HMR_4116 [cytosol] + 4.1459e-07 prot_P22352 [extracellular] => GSSG [cytosol] + 2 H2O [cytosol] | several | - | GPX3 | -
(No11) | pmet_HMR_4116 [cytosol] + 4.1459e-07 prot_P07203 [extracellular] => GSSG [cytosol] + 2 H2O [cytosol] | several | - | GPX1 | -
(arm) | GSH + H2O => pmet_HMR_4175 | cytosol | - | GGT5 or GGT1 or GGTLC2 or GGT7 or GGT2 | -
(No1) | pmet_HMR_4175 [cytosol] + 2.4155e-07 prot_P36269 [extracellular] => cys-gly [cytosol] + glutamate [cytosol] | several | - | GGT5 | -
(arm) | cys-gly + H2O => pmet_HMR_4328 | cytosol | - | LAP3 or NPEPPS or ANPEP | -
(No1) | pmet_HMR_4328 [cytosol] + 2.3481e-06 prot_P28838 [extracellular] => cysteine [cytosol] + glycine [cytosol] | several | - | LAP3 | -
(arm) | ATP + cysteine + glutamate => pmet_HMR_4324 | cytosol | - | GCLC or GCLM | -
(No1) | pmet_HMR_4324 [cytosol] + 3.3875e-05 prot_P48506 [extracellular] => ADP [cytosol] + gamma-glutamyl-cysteine [cytosol] + Pi [cytosol] | several | - | GCLC | -
(No1) | ATP [cytosol] + gamma-glutamyl-cysteine [cytosol] + glycine [cytosol] + 1.7715e-05 prot_P48637 [extracellular] => ADP [cytosol] + GSH [cytosol] + Pi [cytosol] | several | - | GSS | -
(arm) | alanine + GSH => pmet_HMR_8769 | cytosol | - | GGT5 or GGT1 or GGT7 | -
(No1) | 2.4155e-07 prot_P36269 [extracellular] + pmet_HMR_8769 [cytosol] => (5-L-glutamyl)-L-amino acid [extracellular] + cys-gly [extracellular] | several | - | GGT5 | -
(arm) | (5-L-glutamyl)-L-amino acid => pmet_HMR_8770 | extracellular | - | GGCT or GGACT | -
(No1) | 1.5179e-05 prot_O75223 [extracellular] + pmet_HMR_8770 [extracellular] => 5-oxoproline [cytosol] + alanine [cytosol] | several | - | GGCT | -
(No1) | 5-oxoproline [cytosol] + ATP [cytosol] + 2 H2O [cytosol] + 0.0023742 prot_O14841 [extracellular] => ADP [cytosol] + glutamate [cytosol] + Pi [cytosol] | several | - | OPLAH | -
(No2) | 1.5179e-05 prot_Q9BVM4 [extracellular] + pmet_HMR_8770 [extracellular] => 5-oxoproline [cytosol] + alanine [cytosol] | several | - | GGACT | -
(No2) | 2.4155e-07 prot_P19440 [extracellular] + pmet_HMR_8769 [cytosol] => (5-L-glutamyl)-L-amino acid [extracellular] + cys-gly [extracellular] | several | - | GGT1 | -
(No3) | 2.4155e-07 prot_Q9UJ14 [extracellular] + pmet_HMR_8769 [cytosol] => (5-L-glutamyl)-L-amino acid [extracellular] + cys-gly [extracellular] | several | - | GGT7 | -
(arm) | gamma-glutamyl-cysteine => pmet_HMR_4708 | cytosol | - | GGCT or GGACT | -
(No1) | pmet_HMR_4708 [cytosol] + 1.5179e-05 prot_O75223 [extracellular] => 5-oxoproline [cytosol] + cysteine [cytosol] | several | - | GGCT | -
(No2) | pmet_HMR_4708 [cytosol] + 1.5179e-05 prot_Q9BVM4 [extracellular] => 5-oxoproline [cytosol] + cysteine [cytosol] | several | - | GGACT | -
(No2) | pmet_HMR_4324 [cytosol] + 3.3875e-05 prot_P48507 [extracellular] => ADP [cytosol] + gamma-glutamyl-cysteine [cytosol] + Pi [cytosol] | several | - | GCLM | -
(No2) | pmet_HMR_4328 [cytosol] + 1.9701e-06 prot_P55786 [extracellular] => cysteine [cytosol] + glycine [cytosol] | several | - | NPEPPS | -
(No3) | pmet_HMR_4328 [cytosol] + 9.1676e-07 prot_P15144 [extracellular] => cysteine [cytosol] + glycine [cytosol] | several | - | ANPEP | -
(No2) | pmet_HMR_4175 [cytosol] + 2.4155e-07 prot_P19440 [extracellular] => cys-gly [cytosol] + glutamate [cytosol] | several | - | GGT1 | -
(No3) | pmet_HMR_4175 [cytosol] + 2.4155e-07 prot_Q14390 [extracellular] => cys-gly [cytosol] + glutamate [cytosol] | several | - | GGTLC2 | -
(No4) | pmet_HMR_4175 [cytosol] + 2.4155e-07 prot_Q9UJ14 [extracellular] => cys-gly [cytosol] + glutamate [cytosol] | several | - | GGT7 | -
(No5) | pmet_HMR_4175 [cytosol] + 2.4155e-07 prot_P36268 [extracellular] => cys-gly [cytosol] + glutamate [cytosol] | several | - | GGT2 | -
(No1) | GSSG [mitochondria] + H+ [mitochondria] + NADH [mitochondria] + 1.3228e-06 prot_P00390 [extracellular] => 2 GSH [mitochondria] + NAD+ [mitochondria] | several | - | GSR | -
(arm) | 2 GSH + H2O2 => pmet_HMR_4121 | mitochondria | - | GPX7 or PRDX1 or PRDX6 or PRDX5 or GPX8 or PRDX3 or GPX4 or PRDX2 or GPX2 or GPX3 or GPX1 | -
(No1) | 4.1459e-07 prot_Q96SL4 [extracellular] + pmet_HMR_4121 [mitochondria] => GSSG [mitochondria] + 2 H2O [mitochondria] | several | - | GPX7 | -
(No2) | 2.9026e-07 prot_Q06830 [extracellular] + pmet_HMR_4121 [mitochondria] => GSSG [mitochondria] + 2 H2O [mitochondria] | several | - | PRDX1 | -
(No3) | 2.9026e-07 prot_P30041 [extracellular] + pmet_HMR_4121 [mitochondria] => GSSG [mitochondria] + 2 H2O [mitochondria] | several | - | PRDX6 | -
(No4) | 2.9026e-07 prot_P30044 [extracellular] + pmet_HMR_4121 [mitochondria] => GSSG [mitochondria] + 2 H2O [mitochondria] | several | - | PRDX5 | -
(No5) | 4.1459e-07 prot_Q8TED1 [extracellular] + pmet_HMR_4121 [mitochondria] => GSSG [mitochondria] + 2 H2O [mitochondria] | several | - | GPX8 | -
(No6) | 2.9026e-07 prot_P30048 [extracellular] + pmet_HMR_4121 [mitochondria] => GSSG [mitochondria] + 2 H2O [mitochondria] | several | - | PRDX3 | -
(No7) | 3.0525e-06 prot_P36969 [extracellular] + pmet_HMR_4121 [mitochondria] => GSSG [mitochondria] + 2 H2O [mitochondria] | several | - | GPX4 | -
(No8) | 2.9026e-07 prot_P32119 [extracellular] + pmet_HMR_4121 [mitochondria] => GSSG [mitochondria] + 2 H2O [mitochondria] | several | - | PRDX2 | -
(No9) | 4.1459e-07 prot_P18283 [extracellular] + pmet_HMR_4121 [mitochondria] => GSSG [mitochondria] + 2 H2O [mitochondria] | several | - | GPX2 | -
(No10) | 4.1459e-07 prot_P22352 [extracellular] + pmet_HMR_4121 [mitochondria] => GSSG [mitochondria] + 2 H2O [mitochondria] | several | - | GPX3 | -
(No11) | 4.1459e-07 prot_P07203 [extracellular] + pmet_HMR_4121 [mitochondria] => GSSG [mitochondria] + 2 H2O [mitochondria] | several | - | GPX1 | -
(No1) | formylglutathione [cytosol] + H+ [cytosol] + NADH [cytosol] + 5.4466e-07 prot_P11766 [extracellular] => hydroxymethylglutathione [cytosol] + NAD+ [cytosol] | several | - | ADH5 | -
(reversible) (No1) | hydroxymethylglutathione [cytosol] + NAD+ [cytosol] + 1.5288e-07 prot_P11766 [extracellular] => formylglutathione [cytosol] + H+ [cytosol] + NADH [cytosol] | several | - | ADH5 | -
(No1) | formylglutathione [cytosol] + H2O [cytosol] + 4.9374e-08 prot_P10768 [extracellular] => formate [cytosol] + GSH [cytosol] | several | - | ESD | -

Subsystem: Glutathione metabolism